sf301 (PaulineGHG/aucomana): 4-deoxy-L-threo-hex-4-enopyranuronate degradation
Organism: an organism or community that the file does not name
4 reactions and 5 genes.

reaction | equation | compartment | EC | gene rule | PMID
1.1.1.127-RXN: 2-Dehydro-3-deoxy-D-gluconate:NAD+ 5-oxidoreductase | 2-dehydro-3-deoxy-D-gluconate + NAD+ ⇌ 3-deoxy-D-glycero-2,5-hexodiulosonate + NADH + H+ | cytosol | - | SF2852 | -
5.3.1.17-RXN: rxn11039 | 5-dehydro-4-deoxy-D-glucuronate ⇌ 3-deoxy-D-glycero-2,5-hexodiulosonate | cytosol | - | SF2853 | -
DEOXYGLUCONOKIN-RXN: ketodeoxygluconokinase | 2-dehydro-3-deoxy-D-gluconate + ATP → H+ + 2-dehydro-3-deoxy-D-gluconate 6-phosphate + ADP | cytosol | - | (SF1451) or (SF3557) | -
KDPGALDOL-RXN: 2-keto-3-deoxygluconate 6-phosphate aldolase and 2-keto-4-hydroxyglutarate aldolase | 2-dehydro-3-deoxy-D-gluconate 6-phosphate → pyruvate + D-glyceraldehyde 3-phosphate | cytosol | - | SF1860 | -